AGORA2 Acinetobacter baumannii AA 014: Tyrosine metabolism
Organism: Acinetobacter baumannii AA 014
9 reactions and 15 genes.

- 5-Carboxymethyl-2-hydroxymuconate ⇌ 5-Carboxy-2-oxohept-3-enedioate in the cytosol. 5 carboxymethyl 2 hydroxymuconate delta isomerase (EC 5.3.3.10), encoded by ACINAA014_RS19560.
- L-Arogenate + NAD+ ⇌ CO2 + NADH + L-tyrosine in the cytosol. Arogenate dehydrogenase (NAD+) (EC 1.3.1.43), encoded by 903937.3.3260_23.peg.
- 2-Oxoglutarate + L-tyrosine ⇌ 3-(4-hydroxyphenyl)pyruvate + L-glutamate in the cytosol. Tyrosine Transaminase (EC 2.6.1.1, 2.6.1.5, 2.6.1.57, 2.6.1.9), encoded by 903937.3.1798_21.peg or 903937.3.1863_21.peg or 903937.3.1961_21.peg or 903937.3.2220_21.peg or 903937.3.2236_21.peg or 903937.3.2737_16.peg or 903937.3.2935_21.peg or 903937.3.3280_21.peg or 903937.3.607_20.peg or 903937.3.803_21.peg.
- 3-(4-hydroxyphenyl)pyruvate + O2 → CO2 + homogentisate in the cytosol. 4-Hydroxyphenylpyruvate:Oxygen Oxidoreductase (EC 1.13.11.27), encoded by ACINAA014_RS13685.
- 3-(4-hydroxyphenyl)pyruvate + CoA + Oxidized ferredoxin + H+ ⇌ CO2 + Reduced ferredoxin + 4-Hydroxyphenylacetyl-CoA in the cytosol. indolepyruvate ferredoxin oxidoreductase (hydroxyphenylpyvurate) (EC 1.2.7.8), no gene assigned.
- 4-hydroxyphenylacetate + ATP + CoA ⇌ AMP + 4-Hydroxyphenylacetyl-CoA + Diphosphate in the cytosol. phenylacetate-CoA ligase (hydroxyphenylacetate) (EC 6.2.1.-), no gene assigned.
- NAD+ + Prephenate → 3-(4-hydroxyphenyl)pyruvate + CO2 + NADH in the cytosol. prephenate dehydrogenase (EC 1.3.1.12), encoded by 903937.3.3260_23.peg.
- NADP+ + Prephenate → 3-(4-hydroxyphenyl)pyruvate + CO2 + NADPH in the cytosol. PrephenateNADP+ oxidoreductase(decarboxylating) (EC 1.3.1.13), encoded by ACINAA014_RS20520.
- H2O + O2 + Tyramine → (4-hydroxyphenyl)acetaldehyde + Hydrogen peroxide + Ammonium in the cytosol. Tyramine:Oxygen Oxidoreductase (Deaminating) (Flavin-Containing) (Cytosol) (EC 1.4.3.21, 1.4.3.4, 1.4.9.2, 1.4.99.4), encoded by ACINAA014_RS09070.